Cardiolipin Biosynthesis CL(14:0/16:1(9Z)/18:3(6Z,9Z,12Z)/20:4(8Z,11Z,14Z,17Z)) (SMP0082960, PW083978)

Organism: Caenorhabditis elegans
Category: Metabolite Pathway / Metabolic

Summary
Cardiolipin (CL) is an important component of the inner mitochondrial membrane where it constitutes about 20% of the total lipid composition. It is essential for the optimal function of numerous enzymes that are involved in mitochondrial energy metabolism (Wikipedia). Cardiolipin biosynthesis occurs mainly in the mitochondria, but there also exists an alternative synthesis route for CDP-diacylglycerol that takes place in the endoplasmic reticulum. This second route may supplement this pathway. All membrane-localized enzymes are coloured dark green in the image. First, dihydroxyacetone phosphate (or glycerone phosphate) from glycolysis is used by the cytosolic enzyme glycerol-3-phosphate dehydrogenase [NAD(+)] to synthesize sn-glycerol 3-phosphate. Second, the mitochondrial outer membrane enzyme glycerol-3-phosphate acyltransferase esterifies an acyl-group to the sn-1 position of sn-glycerol 3-phosphate to form 1-acyl-sn-glycerol 3-phosphate (lysophosphatidic acid or LPA). Third, the enzyme 1-acyl-sn-glycerol-3-phosphate acyltransferase converts LPA into phosphatidic acid (PA or 1,2-diacyl-sn-glycerol 3-phosphate) by esterifying an acyl-group to the sn-2 position of the glycerol backbone. PA is then transferred to the inner mitochondrial membrane to continue cardiolipin synthesis. Fourth, magnesium-dependent phosphatidate cytidylyltransferase catalyzes the conversion of PA into CDP-diacylglycerol. Fifth, CDP-diacylglycerol--glycerol-3-phosphate 3-phosphatidyltransferase synthesizes phosphatidylglycerophosphate (PGP). Sixth, phosphatidylglycerophosphatase and protein-tyrosine phosphatase dephosphorylates PGP to form phosphatidylglycerol (PG). Last, cardiolipin synthase catalyzes the synthesis of cardiolipin by transferring a phosphatidyl group from a second CDP-diacylglycerol to PG.

Reactions and transport
1. NADH + Dihydroxyacetone phosphate + Hydrogen Ion => NAD + Glycerol 3-phosphate; catalysed by Glycerol-3-phosphate dehydrogenase [NAD(+)], cytoplasmic (gpdh-2)
2. Tetradecanoyl-CoA + Glycerol 3-phosphate => Coenzyme A + LPA(14:0/0:0); catalysed by Probable glycerol-3-phosphate acyltransferase, mitochondrial (acl-6)
3. LPA(14:0/0:0) + Palmitoleyl-CoA => Coenzyme A + PA(14:0/16:1(9Z)); catalysed by Putative 1-acyl-sn-glycerol-3-phosphate acyltransferase acl-1 (acl-1)
4. Transport: PA(14:0/16:1(9Z)) [Mitochondrial Outer Membrane] => PA(14:0/16:1(9Z)) [Mitochondrial Inner Membrane]
5. Cytidine triphosphate + PA(14:0/16:1(9Z)) => CDP-DG(14:0/16:1(9Z)) + Pyrophosphate; catalysed by Phosphatidate cytidylyltransferase (cdgs-1); EC 2.7.7.41
6. CDP-DG(14:0/16:1(9Z)) + Glycerol 3-phosphate => Cytidine monophosphate + PGP(14:0/16:1(9Z)); catalysed by CDP-diacylglycerol--glycerol-3-phosphate 3-phosphatidyltransferase (pgs-1); EC 2.7.8.5
7. Water + PGP(14:0/16:1(9Z)) => PG(14:0/16:1(9Z)) + Phosphate; catalysed by Uncharacterized protein (F13D11.3)
8. PG(14:0/16:1(9Z)) + CDP-DG(18:3(6Z,9Z,12Z)/20:4(8Z,11Z,14Z,17Z)) => Cytidine monophosphate + CL(14:0/16:1(9Z)/18:3(6Z,9Z,12Z)/20:4(8Z,11Z,14Z,17Z)); catalysed by Probable cardiolipin synthase (CMP-forming) (crls-1)

Linked pathways
Glycolysis via Dihydroxyacetone phosphate

Proteins
Probable glycerol-3-phosphate dehydrogenase 2 (gpdh-2, P34517); Probable cardiolipin synthase (CMP-forming) (crls-1, O01916); Uncharacterized protein (F13D11.3, Q19388); CDP-diacylglycerol--glycerol-3-phosphate 3-phosphatidyltransferase (pgs-1, Q9BL79); Phosphatidate cytidylyltransferase (cdgs-1, P53439); Putative 1-acyl-sn-glycerol-3-phosphate acyltransferase acl-1 (acl-1, Q93841); Probable glycerol-3-phosphate acyltransferase, mitochondrial (acl-6, Q22949)

Metabolites
CDP-DG(14:0/16:1(9Z)); CDP-DG(18:3(6Z,9Z,12Z)/20:4(8Z,11Z,14Z,17Z)); CL(14:0/16:1(9Z)/18:3(6Z,9Z,12Z)/20:4(8Z,11Z,14Z,17Z)); Coenzyme A; Cytidine monophosphate; Cytidine triphosphate; Dihydroxyacetone phosphate; Glycerol 3-phosphate; Hydrogen Ion; LPA(14:0/0:0); NAD; NADH; PA(14:0/16:1(9Z)); PG(14:0/16:1(9Z)); PGP(14:0/16:1(9Z)); Palmitoleyl-CoA; Phosphate; Pyrophosphate; Tetradecanoyl-CoA; Water

References
PMID 22409430, PMID 28978773, PMID 26121959, PMID 7906398, PMID 9851916, PMID 24449268